phenylethanol biosynthesis in Arabidopsis thaliana
Subsystem of ARA (lmarmiesse/TIMViz), a genome-scale metabolic model of Arabidopsis thaliana. It holds 8 reactions and 55 genes.

1. RXN-12065 (RXN_12065)
   (E)-phenylacetaldehyde oxime → (Z)-phenylacetaldehyde oxime  (cytosol)

2. phenylacetaldoxime hydrolase (RXN_13537)
   2 H2O + (Z)-phenylacetaldehyde oxime → hydrogen peroxide + ammonia + phenylacetaldehyde  (cytosol)

3. phenylacetaldehyde reductase (RXN_13536)
   H+ + NADPH + phenylacetaldehyde → 2-phenylethanol + NADP+  (cytosol)

4. 2-phenylethanol dehydrogenase (RXN_7700), EC 1.1.1.1
   H+ + phenylacetaldehyde + NADH → NAD+ + 2-phenylethanol  (cytosol)
   Genes: 4CL1 [AT1G51680] or 4CL2 [AT3G21240] or 4CL3 [AT1G65060] or GQT-2318 or GQT-1620 or GQT-1621 or ADH1 [AT1G77120] or TKPR2 [AT1G68540] or HOT5 [AT5G43940] or DRL1 [AT4G35420] or AT5G24760 or AT5G58490 or AT1G22440 or AT5G42250 or AT4G22110 or AT1G25460 or AT1G64710 or AT1G09510 or AT1G22430 or AT1G32780 or AT1G66800 or AT1G09490 or AT1G09500 or AT5G19440 or AT1G09480 or AT1G51410 or GQT-2678 or GQT-2677 or GQT-2364 or GQT-2253 or GQT-1879 or GQT-1493 or GQT-1380 or GQT-1255 or GQT-914 or GQT-913

5. phenylaldehyde synthase (RXN_8990)
   L-phenylalanine + H2O + oxygen → ammonia + hydrogen peroxide + phenylacetaldehyde + CO2  (cytosol)

6. AMINEPHEN-RXN (AMINEPHEN_RXN), EC 1.4.3.21
   H2O + oxygen + 2-phenylethylamine → H+ + ammonia + hydrogen peroxide + phenylacetaldehyde  (cytosol)
   Genes: (AT3G43670 [AT3G43670.1]) or (AT1G31690 [AT1G31690.1]) or (ATMG00280.1) or (AT1G31670 [AT1G31670.1]) or (RBCS3B [rbcS3B]) or (RBCS3B [AT5G38410.1]) or (AT4G12280 [AT4G12280.1]) or (AO1 [ATAO1]) or (rbcL [ATCG00490.1]) or (AT1G31710 [AT1G31710.1]) or (CuAO1 [AT1G62810.1]) or (RBCS1A [rbcS1A]) or (AT4G12270 [AT4G12270.1]) or (RBCS1B [rbcS1B]) or (AT2G42490 [AT2G42490.1]) or (AT4G12290 [AT4G12290.1]) or (RBCS2B [rbcS2B]) or (RBCS3B [AT5G38410.2])

7. PHENYLALANINE-DECARBOXYLASE-RXN (PHENYLALANINE_DECARBOXYLASE_RXN), EC 4.1.1.53
   H+ + L-phenylalanine → 2-phenylethylamine + CO2  (cytosol)

8. RXN-4602 (RXN_4602), EC 1.14.13.124
   2 H+ + L-phenylalanine + 2 oxygen + 2 NADPH → 3 H2O + (E)-phenylacetaldehyde oxime + CO2 + 2 NADP+  (cytosol)
   Genes: (CYP79A4P [AT5G35920.1]) or (CYP79A2 [AT5G05260.1]) or (CYP79A3P [AT5G35917.1])